One subsystem of Gut microbiome atlas model msp_0275, a genome-scale metabolic model of Prevotella stercorea (metagenomic species pangenome msp_0275): 11 reactions.
The model file names no subsystems; reactions are grouped by the subsystem or pathway that their identifiers have in BiGG, VMH, KEGG or MetaCyc, so a group may be only a fragment of its pathway.

- CoA + Acetoacetyl-CoA → 2 Acetyl-CoA in the cytosol. Acetyl-CoA:acetyl-CoA C-acetyltransferase (EC 2.3.1.16, 2.3.1.9), no gene assigned.
- FADH2 + (2E)-Hexadecenoyl-CoA → FAD + Palmitoyl-CoA in the cytosol. Palmitoyl-CoA:oxygen 2-oxidoreductase (EC 1.3.3.6, 1.3.99.3, 1.3.99.13, 1.3.99.-), no gene assigned.
- (S)-3-Hydroxybutyryl-CoA ⇌ H2O + Crotonyl-CoA in the cytosol. (S)-3-Hydroxybutanoyl-CoA hydro-lyase (EC 4.2.1.17), no gene assigned.
- Crotonyl-CoA + FADH2 → FAD + Butyryl-CoA in the cytosol. Butanoyl-CoA:oxygen 2-oxidoreductase (EC 1.3.3.6, 1.3.99.2, 1.3.99.3, 1.3.99.-), no gene assigned.
- FADH2 + (2E)-Octenoyl-CoA → FAD + Octanoyl-CoA in the cytosol. Octanoyl-CoA:oxygen 2-oxidoreductase (EC 1.3.3.6, 1.3.99.3, 1.3.99.13, 1.3.99.-), no gene assigned.
- FADH2 + (2E)-Dodecenoyl-CoA → FAD + Lauroyl-CoA in the cytosol. Lauroyl-CoA:(acceptor) 2,3-oxidoreductase (EC 1.3.3.6, 1.3.99.3, 1.3.99.13, 1.3.99.-), no gene assigned.
- FADH2 + (2E)-Tetradecenoyl-CoA → FAD + Myristoyl-CoA in the cytosol. Tetradecanoyl-CoA:(acceptor) 2,3-oxidoreductase (EC 1.3.3.6, 1.3.99.3, 1.3.99.13, 1.3.99.-), no gene assigned.
- FADH2 + (2E)-Hexenoyl-CoA → FAD + Hexanoyl-CoA in the cytosol. Hexanoyl-CoA:(acceptor) 2,3-oxidoreductase (EC 1.3.3.6, 1.3.99.2, 1.3.99.3, 1.3.99.13, 1.3.99.-), no gene assigned.
- FADH2 + (2E)-Decenoyl-CoA → FAD + Decanoyl-CoA in the cytosol. Decanoyl-CoA:(acceptor) 2,3-oxidoreductase (EC 1.3.3.6, 1.3.99.3, 1.3.99.13, 1.3.99.-), no gene assigned.
- NADH + H+ + RCHO → NAD + 1-Alcohol in the cytosol. primary_alcohol:NAD+ oxidoreductase (EC 1.1.1.1, 1.1.1.71), no gene assigned.
- NAD + Reduced rubredoxin ⇌ NADH + H+ + Oxidized rubredoxin in the cytosol. Rubredoxin:NAD+ oxidoreductase (EC 1.18.1.1, 1.18.1.4), no gene assigned.

Subsystem: Fatty Acid Degradation